A KEGG organism pathway
Organism: Staphylococcus aureus Bmb9393 (MRSA) (Prokaryotes > Bacteria > Bacilli > Staphylococcus)
The steps and any description are KEGG's general ones. This genome's genes are matched to them by orthology.

## Reaction sequence 1
1. trans,trans-Farnesyl diphosphate => Presqualene diphosphate. 2 trans,trans-Farnesyl diphosphate <=> Diphosphate + Presqualene diphosphate (R00702, EC 2.5.1.96). Catalysed by 4,4'-diapophytoene synthase: crtM (SABB_03587).
2. Presqualene diphosphate => 4,4'-Diapophytoene. Presqualene diphosphate <=> 4,4'-Diapophytoene + Diphosphate (R09793, EC 2.5.1.96). Catalysed by 4,4'-diapophytoene synthase: crtM.
3. 4,4'-Diapophytoene => 4,4'-Diaponeurosporene. 4,4'-Diapophytoene + 3 FAD <=> 4,4'-Diaponeurosporene + 3 FADH2 (R07653, EC 1.3.8.2). Catalysed by 4,4'-diapophytoene desaturase: crtN (SABB_01123).
4. 4,4'-Diaponeurosporene => 4,4'-Diaponeurosporen-4-al. 4,4'-Diaponeurosporene + 2 Reduced acceptor + 2 Oxygen <=> 4,4'-Diaponeurosporen-4-al + 2 Acceptor + 3 H2O (R09727, EC 1.14.99.44). Catalysed by diapolycopene oxygenase: crtP (SABB_01120).
5. 4,4'-Diaponeurosporen-4-al => 4,4'-Diaponeurosporenic acid. 4,4'-Diaponeurosporen-4-al + Reduced acceptor + Oxygen <=> 4,4'-Diaponeurosporenic acid + Acceptor + H2O (R09728, EC 1.2.99.-). Catalysed by 4,4'-diapolycopenoate synthase / 4,4'-diaponeurosporenal dehydrogenase: aldH (SABB_02345); diapolycopene oxygenase: crtP.
6. 4,4'-Diaponeurosporenic acid <=> Glucosyl-4,4'-diaponeurosporenoate (R07655, EC 2.4.1.-). Catalysed by 4,4'-diaponeurosporenoate glycosyltransferase: crtQ (SABB_02662).
7. Glucosyl-4,4'-diaponeurosporenoate <=> Staphyloxanthin (R07656, EC 2.3.1.-). Catalysed by glycosyl-4,4'-diaponeurosporenoate acyltransferase: crtO (SABB_01119).

## Further reactions
  4,4'-Diaponeurosporene => 4,4'-Diaponeurosporenic acid. 4,4'-Diaponeurosporene + 3 Reduced acceptor + 3 Oxygen <=> 4,4'-Diaponeurosporenic acid + 3 Acceptor + 4 H2O (R07654). Catalysed by diapolycopene oxygenase: crtP.
  4,4'-Diaponeurosporene => 4,4'-Diapolycopene. 4,4'-Diaponeurosporene + FAD <=> 4,4'-Diapolycopene + FADH2 (R09746, EC 1.3.8.2). Catalysed by 4,4'-diapophytoene desaturase: crtN.
  4,4'-Diapolycopene => 4,4'-Diapolycopenedial. 4,4'-Diapolycopene + 4 Reduced acceptor + 4 Oxygen <=> 4,4'-Diapolycopenedial + 4 Acceptor + 6 H2O (R09671, EC 1.14.99.44). Catalysed by diapolycopene oxygenase: crtP.
  4,4'-Diapolycopenedial => 4,4'-Diapolycopene-4,4'-dioate. 4,4'-Diapolycopenedial + 2 H2O + 2 Acceptor <=> 4,4'-Diapolycopene-4,4'-dioate + 2 Reduced acceptor (R11914, EC 1.2.99.10). Catalysed by 4,4'-diapolycopenoate synthase / 4,4'-diaponeurosporenal dehydrogenase: aldH.

This pathway is Carotenoid biosynthesis - Staphylococcus aureus Bmb9393 (MRSA).
KEGG pathway saur00906
Class: Metabolism > Metabolism of terpenoids and polyketides

## Modules complete in this genome
  Staphyloxanthin biosynthesis, bacteria, farnesyl-PP => staphyloxanthin (M01038)
